Lysine metabolism in Staphylococcus aureus subsp aureus CIG547
Subsystem of AGORA2 Staphylococcus aureus subsp aureus CIG547, a genome-scale metabolic model of Staphylococcus aureus subsp aureus CIG547, version 2.01. It holds 8 reactions and 10 genes.

reaction | equation | compartment | EC | gene rule | PMID
4HTHDS: 4-hydroxy-tetrahydrodipicolinate synthase | L-Aspartate 4-semialdehyde + Pyruvate <-> 4-hydroxy-tetrahydrodipicolinate + Water + proton | cytosol | - | 931442.3.2000.peg | -
4HTHDR: 4-hydroxy-tetrahydrodipicolinate reductase | 4-hydroxy-tetrahydrodipicolinate + proton + Nicotinamide adenine dinucleotide - reduced <-> Water + Nicotinamide adenine dinucleotide + 2,3,4,5-Tetrahydrodipicolinate | cytosol | - | 931442.3.2001.peg | -
26DAPLLATi: L,L-diaminopimelate aminotransferase (irreversible) | L-glutamate + Water + proton + 2,3,4,5-Tetrahydrodipicolinate -> LL-2,6-Diaminoheptanedioate + 2-Oxoglutarate | cytosol | - | 931442.3.2002.peg | -
DAPE: diaminopimelate epimerase | LL-2,6-Diaminoheptanedioate <-> meso-2,6-Diaminoheptanedioate | cytosol | 5.1.1.7 | DH50_RS14065 | -
DAPDC: diaminopimelate decarboxylase | meso-2,6-Diaminoheptanedioate + proton -> Carbon dioxide + L-lysine | cytosol | 4.1.1.20 | 931442.3.2301_21.peg | -
LYSDC: lysine decarboxylase | proton + L-lysine -> 1,5-Diaminopentane + Carbon dioxide | cytosol | 4.1.1.18 | DH50_RS09810 | -
ACEDIPIT: Acetyl-L,L-diaminopimelate aminotransferase | 2-Oxoglutarate + N6-Acetyl-LL-2,6-diaminoheptanedioate <-> N Acetyl L 2 amino 6 oxopimelate + L-glutamate | cytosol | 2.6.1.- | 931442.3.1214.peg or 931442.3.164.peg or 931442.3.2003.peg | -
DAPDAi: N-acetyl-L,L-diaminopimelate deacetylase irreversible | Water + N6-Acetyl-LL-2,6-diaminoheptanedioate -> LL-2,6-Diaminoheptanedioate + Acetate | cytosol | - | 931442.3.2004_18.peg | -